One subsystem of GCF_000154205.1_ASM15420v1_genomic (zimmmermann-kogadeeva-group/GEMsembler), a genome-scale metabolic model of an organism or community that the file does not name: 5 reactions and 3 genes.

- CTP + L-Cysteine + 4-phosphopantothenate → 2 H+ + PPi + CMP + (R)-4'-Phosphopantothenoyl-L-cysteine in the cytosol. (R)-4'-Phosphopantothenate:L-cysteine ligase (EC 6.3.2.5), encoded by NZ_DS362249.1_156979_155783.
- H+ + (R)-4'-Phosphopantothenoyl-L-cysteine → CO2 + Phosphopantetheine in the cytosol. N-[(R)-4'-Phosphopantothenoyl]-L-cysteine carboxy-lyase (EC 4.1.1.36), encoded by NZ_DS362249.1_156979_155783.
- ATP + Phosphopantetheine ⇌ Dephospho-CoA + PPi in the cytosol. ATP:pantetheine-4'-phosphate adenylyltransferase (EC 2.7.7.3), encoded by NZ_DS362248.1_402275_402724.
- ATP + Dephospho-CoA → H+ + ADP + CoA in the cytosol. ATP:dephospho-CoA 3'-phosphotransferase (EC 2.7.1.24), encoded by NZ_DS362249.1_377197_376649.
- ATP + L-Cysteine + 4-phosphopantothenate → 2 H+ + AMP + PPi + (R)-4'-Phosphopantothenoyl-L-cysteine in the cytosol. (R)-4'-Phosphopantothenate:L-cysteine ligase (EC 6.3.2.5), encoded by NZ_DS362249.1_156979_155783.

Genes: NZ_DS362249.1_377197_376649, NZ_DS362248.1_402275_402724, NZ_DS362249.1_156979_155783

Subsystem: coenzyme A biosynthesis I (prokaryotic)